Cardiolipin Biosynthesis CL(12:0/17:0/18:0/21:0) (SMP0617706)

Organism: Rattus norvegicus
Category: Metabolite Pathway / Metabolic
Propagated by homology from SMP0190901

Description
Cardiolipin (CL) is an important component of the inner mitochondrial membrane where it constitutes about 20% of the total lipid composition. It is essential for the optimal function of numerous enzymes that are involved in mitochondrial energy metabolism (Wikipedia). Cardiolipin biosynthesis occurs mainly in the mitochondria, but there also exists an alternative synthesis route for CDP-diacylglycerol that takes place in the endoplasmic reticulum. This second route may supplement this pathway. All membrane-localized enzymes are coloured dark green in the image. First, dihydroxyacetone phosphate (or glycerone phosphate) from glycolysis is used by the cytosolic enzyme glycerol-3-phosphate dehydrogenase [NAD(+)] to synthesize sn-glycerol 3-phosphate. Second, the mitochondrial outer membrane enzyme glycerol-3-phosphate acyltransferase esterifies an acyl-group to the sn-1 position of sn-glycerol 3-phosphate to form 1-acyl-sn-glycerol 3-phosphate (lysophosphatidic acid or LPA). Third, the enzyme 1-acyl-sn-glycerol-3-phosphate acyltransferase converts LPA into phosphatidic acid (PA or 1,2-diacyl-sn-glycerol 3-phosphate) by esterifying an acyl-group to the sn-2 position of the glycerol backbone. PA is then transferred to the inner mitochondrial membrane to continue cardiolipin synthesis. Fourth, magnesium-dependent phosphatidate cytidylyltransferase catalyzes the conversion of PA into CDP-diacylglycerol. Fifth, CDP-diacylglycerol--glycerol-3-phosphate 3-phosphatidyltransferase synthesizes phosphatidylglycerophosphate (PGP). Sixth, phosphatidylglycerophosphatase and protein-tyrosine phosphatase dephosphorylates PGP to form phosphatidylglycerol (PG). Last, cardiolipin synthase catalyzes the synthesis of cardiolipin by transferring a phosphatidyl group from a second CDP-diacylglycerol to PG. It requires a divalent metal cation cofactor.

References
PMID 15057822, PMID 22673903, PMID 15489334, PMID 15632090